Glycerolipid metabolism in Lactobacillus reuteri (strain DSM 20016)
Subsystem of Path2Models BMID000000141429, a genome-scale metabolic model of Lactobacillus reuteri (strain DSM 20016). It holds 13 reactions and 17 genes.
The model assigns no subsystems; reactions are grouped by the KEGG pathway of their KEGG reaction, so a group may be only a fragment of its pathway. Arrows are two-way because the pipeline did not curate directions.

1. ATP:(R)-glycerate 3-phosphotransferase (MNXR2756_i), EC 2.7.1.31
   H(+) + 3-phospho-D-glycerate + ADP <=> D-glycerate + ATP  (intracellular)
   Genes: Lreu_0622 or MetaCyc_GC7Y_668_MONOMER

2. UDPglucose:1,2-diacylglycerol 3-D-glucosyltransferase (MNXR57071_i), EC 2.4.1.157
   H(+) + UDP + 3-D-Glucosyl-1,2-diacylglycerol <=> UDP-D-glucose(2-) + 1,2-diacyl-sn-glycerol  (intracellular)
   Genes: Lreu_1323

3. ATP:1,2-diacylglycerol 3-phosphotransferase (MNXR1417_i), EC 2.7.1.107
   H(+) + a 1,2-diacylglycerol-3-phosphate + ADP <=> ATP + 1,2-diacyl-sn-glycerol  (intracellular)
   Genes: Lreu_0737 or MetaCyc_GC7Y_784_MONOMER or MetaCyc_GC7Y_1517_MONOMER

4. 1,2-diacyl-sn-glycerol 3-phosphate phosphohydrolase (MNXR4097_i), EC 3.1.3.4, 3.1.3.81
   1,2-diacyl-sn-glycerol + phosphate <=> a 1,2-diacylglycerol-3-phosphate + H2O  (intracellular)
   Genes: Lreu_0737

5. acyl-CoA:1-acyl-sn-glycerol-3-phosphate 2-O-acyltransferase (MNXR7806_i), EC 2.3.1.51
   a 1,2-diacylglycerol-3-phosphate + CoA <=> 1-acyl-sn-glycerol 3-phosphate + acyl-CoA  (intracellular)
   Genes: Lreu_0680

6. acyl-CoA:sn-glycerol-3-phosphate 1-O-acyltransferase (MNXR6027_i), EC 2.3.1.15
   CoA + 1-acyl-sn-glycerol 3-phosphate <=> acyl-CoA + sn-glycerol 3-phosphate(2-)  (intracellular)
   Genes: Lreu_0781 or Lreu_1161 or MetaCyc_GC7Y_1221_MONOMER

7. ATP:glycerol 3-phosphotransferase (MNXR2771_i), EC 2.7.1.30
   H(+) + sn-glycerol 3-phosphate(2-) + ADP <=> ATP + alditol  (intracellular)
   Genes: Lreu_1065 or MetaCyc_GC7Y_1125_MONOMER

8. glycerol:NAD+ 2-oxidoreductase (MNXR2755_i), EC 1.1.1.1, 1.1.1.14, 1.1.1.287, 1.1.1.6, 1.1.99.22
   H(+) + NADH(2-) + glycerone <=> NAD(+) + alditol  (intracellular)
   Genes: Lreu_1840

9. glycerol:NADP+ 2-oxidoreductase (glycerone-forming) (MNXR6857_i), EC 1.1.1.-, 1.1.1.156
   H(+) + glycerone + NADPH <=> NADP(+) + alditol  (intracellular)
   Genes: Lreu_1840

10. sn-glycerol-3-phosphate phosphohydrolase (MNXR2452_i), EC 3.1.3.21
   H2O + sn-glycerol 3-phosphate(2-) <=> alditol + phosphate  (intracellular)
   Genes: Lreu_1065

11. glycerol hydro-lyase (3-hydroxypropanal-forming) (MNXR7130_i), EC 4.2.1.30
   alditol <=> 3-hydroxypropanal + H2O  (intracellular)
   Genes: MetaCyc_GC7Y_1830_MONOMER

12. propane-1,3-diol:NAD+ 1-oxidoreductase (MNXR7174_i), EC 1.1.1.202
   H(+) + NADH(2-) + 3-hydroxypropanal <=> propane-1,3-diol + NAD(+)  (intracellular)
   Genes: Lreu_0030 or MetaCyc_GC7Y_32_MONOMER

13. Digalactosyl-diacylglycerol galactohydrolase (MNXR36039_i), EC 3.2.1.22
   3-[alpha-D-galactosyl-(1->6)-beta-D-galactosyl]-1,2-diacyl-sn-glycerol + H2O <=> D-galactopyranose + 1,2-diacyl-3-beta-D-galactosyl-sn-glycerol  (intracellular)
   Genes: Lreu_0910

Genes: Lreu_0622, MetaCyc_GC7Y_668_MONOMER, Lreu_1323, Lreu_0680, Lreu_0781, Lreu_1161, MetaCyc_GC7Y_1221_MONOMER, Lreu_1065, MetaCyc_GC7Y_1125_MONOMER, Lreu_1840, Lreu_0030, MetaCyc_GC7Y_32_MONOMER, Lreu_0910, Lreu_0737, MetaCyc_GC7Y_784_MONOMER, MetaCyc_GC7Y_1517_MONOMER, MetaCyc_GC7Y_1830_MONOMER